Phosphate and sulfur in an organism or community that the file does not name
Subsystem of NT5048 (franciscozorrilla/melanie_screen_GEMs), a genome-scale metabolic model of an organism or community that the file does not name. It holds 4 reactions.
The model file names no subsystems; reactions are grouped by the subsystem or pathway that their identifiers have in BiGG, VMH, KEGG or MetaCyc, so a group may be only a fragment of its pathway.

1. FmnRD dependent monooxygenase  methanesulfonate (FDMO_1)
   Methanesulfonate + O2 + Flavin mononucleotide reduced → Formaldehyde + FMN + H+ + H2O + Sulfite  (cytosol)

2. Sulfite reductase  NADPH2 (SULR_1), EC 1.8.1.2
   4 H+ + 3 NADPH + Sulfite → 3 H2O + Hydrogen sulfide + 3 NADP+  (cytosol)

3. FMN dependent monooxygenase  sulfoacetate (FDMO5_1)
   O2 + Flavin mononucleotide reduced + Sulfoacetate → FMN + Glyoxylate + H+ + H2O + Sulfite  (cytosol)

4. FMN dependent monooxygenase  isethionate (FDMO6_1)
   O2 + Flavin mononucleotide reduced + Isethionate → FMN + Glycolaldehyde + H+ + H2O + Sulfite  (cytosol)